Ubiquinone and other terpenoid-quinone biosynthesis in Stackebrandtia nassauensis (strain DSM 44728 / NRRL B-16338 / NBRC 102104 / LLR-40K-21)
Subsystem of Path2Models BMID000000141084, a genome-scale metabolic model of Stackebrandtia nassauensis (strain DSM 44728 / NRRL B-16338 / NBRC 102104 / LLR-40K-21). It holds 23 reactions and 24 genes.
The model assigns no subsystems; reactions are grouped by the KEGG pathway of their KEGG reaction, so a group may be only a fragment of its pathway. Arrows are two-way because the pipeline did not curate directions.

reaction | equation | compartment | EC | gene rule | PMID
MNXR32993_i: 4-(2-carboxyphenyl)-4-oxobutanoyl-CoA dehydratase (cyclizing) | H2O + 1,4-dihydroxy-2-naphthoyl-CoA(4-) ⇌ H(+) + 4-(2'-carboxyphenyl)-4-oxobutyryl-CoA | intracellular | 4.1.3.36 | Snas_0110 | -
MNXR4945_i: (1R,6R)-6-hydroxy-2-succinylcyclohexa-2,4-diene-1-carboxylate hydrolyase (2-succinylbenzoate-forming) | 2-succinatobenzoate + H2O ⇌ (1R,6R)-2-(3-carboxylatopropanoyl)-6-hydroxycyclohexa-2,4-diene-1-carboxylate | intracellular | 4.2.1.113 | Snas_3832 or Snas_6166 or MetaCyc_GHHC_3859_MONOMER | -
MNXR18371_i: S-adenosyl-L-methionine:3-polyprenylcatechol 1-O-methyltransferase | H(+) + S-adenosyl-L-homocysteine + 2-Polyprenyl-6-methoxyphenol ⇌ S-adenosyl-L-methionine + 2-Polyprenyl-6-hydroxyphenol | intracellular | 2.1.1.222 | Snas_0147 | -
MNXR18370_i: 2-polyprenylphenol,NADPH:oxygen oxidoreductase (6-hydroxylating) | H2O + NADP(+) + 2-Polyprenyl-6-hydroxyphenol ⇌ H(+) + dioxygen + 2-Polyprenylphenol + NADPH | intracellular | - | Snas_0841 | -
MNXR59754_i: 4-hydroxy-3-polyprenylbenzoate carboxy-lyase | H(+) + 4-Hydroxy-3-polyprenylbenzoate ⇌ CO(2) + 2-Polyprenylphenol | intracellular | 4.1.1.- | Snas_0820 or Snas_0822 | -
MNXR3978_i: 3-octaprenyl-4-hydroxybenzoate carboxy-lyase | H(+) + 4-hydroxy-3-octaprenylbenzoate ⇌ CO(2) + 2-octaprenylphenol | intracellular | 4.1.1.- | Snas_0820 or Snas_0822 or MetaCyc_GHHC_831_MONOMER or MetaCyc_GHHC_833_MONOMER | -
MNXR15867_i: R04987 | 3-(all-trans-octaprenyl)benzene-1,2-diol + H2O + NADP(+) ⇌ H(+) + 2-octaprenylphenol + dioxygen + NADPH | intracellular | 1.14.13.- | Snas_0841 | -
MNXR120_i: 4-Hydroxyphenylpyruvate:oxygen oxidoreductase (hydroxylating,decarboxylating) | CO(2) + homogentisate ⇌ 3-(4-hydroxyphenyl)pyruvate + dioxygen | intracellular | 1.13.11.27 | Snas_0287 or Snas_5095 or MetaCyc_GHHC_293_MONOMER | -
MNXR32524_i: L-tyrosine:2-oxoglutarate aminotransferase | 2-oxoglutarate + L-tyrosine zwitterion ⇌ 3-(4-hydroxyphenyl)pyruvate + L-glutamate | intracellular | 2.6.1.1, 2.6.1.5, 2.6.1.57, 2.6.1.9 | Snas_4950 or Snas_0289 or Snas_3996 | -
MNXR3953_i: S-adenosyl-L-methionine:3-(all-trans-octaprenyl)benzene-1,2-diol 2-O-methyltransferase | H(+) + 2-methoxy-6-(all-trans-octaprenyl)phenol + S-adenosyl-L-homocysteine ⇌ S-adenosyl-L-methionine + 3-(all-trans-octaprenyl)benzene-1,2-diol | intracellular | 2.1.1.222, 2.1.1.64 | Snas_0147 or MetaCyc_GHHC_566_MONOMER or MetaCyc_GHHC_6104_MONOMER | -
MNXR60921_i: R08781 | S-adenosyl-L-homocysteine + Ubiquinone ⇌ S-adenosyl-L-methionine + 2-Polyprenyl-3-methyl-5-hydroxy-6-methoxy-1,4-benzoquinone | intracellular | 2.1.1.114, 2.1.1.64 | Snas_0147 | -
MNXR59897_i: R05614 | H(+) + S-adenosyl-L-homocysteine + Ubiquinone-8 ⇌ S-adenosyl-L-methionine + 5-hydroxy-6-methoxy-3-methyl-2-octaprenyl-1,4-benzoquinone | intracellular | 2.1.1.64 | Snas_0147 | -
MNXR60302_i: R06859 | H(+) + Phylloquinone + S-adenosyl-L-homocysteine ⇌ S-adenosyl-L-methionine + demethylphylloquinone | intracellular | 2.1.1.163 | Snas_1272 | -
MNXR59755_i: S-adenosyl-L-methione:demethylmenaquinone methyltransferase | H(+) + S-adenosyl-L-homocysteine + Menaquinone ⇌ S-adenosyl-L-methionine + 2-Demethylmenaquinone | intracellular | 2.1.1.163 | Snas_1272 | -
MNXR60917_i: R08774 | S-adenosyl-L-homocysteine + 2-Polyprenyl-3-methyl-6-methoxy-1,4-benzoquinone ⇌ S-adenosyl-L-methionine + 2-Polyprenyl-6-methoxy-1,4-benzoquinone | intracellular | 2.1.1.201 | Snas_1272 | -
MNXR56039_i: methyltransferase | H(+) + S-adenosyl-L-homocysteine + 2-Octaprenyl-3-methyl-6-methoxy-1,4-benzoquinone ⇌ S-adenosyl-L-methionine + 6-methoxy-2-octaprenyl-1,4-benzoquinone | intracellular | 2.1.1.163, 2.1.1.201 | Snas_1272 | -
MNXR3070_i: chorismate hydroxymutase | chorismate(2-) ⇌ isochorismate(2-) | intracellular | 5.4.4.2, 5.4.99.6 | Snas_4515 or MetaCyc_GHHC_4547_MONOMER | -
MNXR59431_i: NADH:menaquinone oxidoreductase | H(+) + NADH(2-) + Menaquinone ⇌ NAD(+) + Menaquinol | intracellular | 1.6.5.2 | Snas_4047 | -
MNXR56398_i: NADH:phylloquinone oxidoreductase | H(+) + NADH(2-) + Phylloquinone ⇌ phyllohydroquinone + NAD(+) | intracellular | 1.6.5.2 | Snas_4047 | -
MNXR59756_i: Polyisopentenylpyrolinate:4-hydroxybenzoate nonaprenyltransferase | H(+) + diphosphate(3-) + 4-Hydroxy-3-polyprenylbenzoate ⇌ 4-hydroxybenzoate + all-trans-Polyprenyl diphosphate | intracellular | 2.5.1.-, 2.5.1.39 | Snas_0823 | -
MNXR55621_i: all-trans-octaprenyl-diphosphate:4-hydroxybenzoate 3-octaprenyltransferase | 4-hydroxybenzoate + all-trans-Octaprenyl diphosphate ⇌ diphosphate(3-) + 4-hydroxy-3-octaprenylbenzoate | intracellular | 2.5.1.-, 2.5.1.39 | Snas_0823 or MetaCyc_GHHC_152_MONOMER | -
MNXR59898_i: R05616 | all-trans-Hexaprenyl diphosphate + 4-hydroxybenzoate ⇌ diphosphate(3-) + 3-hexaprenyl-4-hydroxybenzoate | intracellular | 2.5.1.-, 2.5.1.39 | - | -
MNXR58354_i: solanesyl-diphosphate:4-hydroxybenzoate nonaprenyltransferase | H(+) + diphosphate(3-) + nonaprenyl-4-hydroxybenzoate ⇌ 4-hydroxybenzoate + Solanesyl diphosphate | intracellular | 2.5.1.39 | - | -